Path2Models BMID000000141279: Purine metabolism
Organism: Melissococcus plutonius (strain DAT561)
53 reactions and 51 genes.
The model assigns no subsystems; reactions are grouped by the KEGG pathway of their KEGG reaction, so a group may be only a fragment of its pathway. Arrows are two-way because the pipeline did not curate directions.

1. ATP:D-ribose-5-phosphate diphosphotransferase (MNXR55861_i), EC 2.7.6.1
   H(+) + AMP + 5-phosphoribosyl diphosphate <-> ATP + D-ribose 5-phosphate  (intracellular)
   Genes: MPD5_0104 or MPD5_1074

2. D-Ribose 1,5-phosphomutase (MNXR55844_i), EC 5.4.2.2, 5.4.2.7
   alpha-D-ribose 1-phosphate(2-) <-> D-ribose 5-phosphate  (intracellular)
   Genes: MPD5_1624 or MPD5_0717

3. ADP-ribose ribophosphohydrolase (MNXR54983_i), EC 3.6.1.-, 3.6.1.13, 3.6.1.21, 3.6.1.53
   H2O + ADP-D-ribose <-> 2 H(+) + AMP + D-ribose 5-phosphate  (intracellular)
   Genes: MPD5_1087

4. 5'-Inosinate phosphoribohydrolase (MNXR56494_i), EC 3.2.2.12
   hypoxanthine + D-ribose 5-phosphate <-> IMP(2-) + H2O  (intracellular)
   Genes: MPD5_0249

5. IMP:L-aspartate ligase (GDP-forming) (MNXR54990_i), EC 6.3.4.4
   H(+) + IMP(2-) + L-aspartate(1-) + GTP <-> 2 H(+) + GDP(2-) + N(6)-(1,2-dicarboxylatoethyl)-AMP(4-) + phosphate  (intracellular)
   Genes: MPD5_0013

6. N6-(1,2-dicarboxyethyl)AMP AMP-lyase (fumarate-forming) (MNXR514_i), EC 4.3.2.2
   AMP + fumarate(2-) <-> N(6)-(1,2-dicarboxylatoethyl)-AMP(4-)  (intracellular)
   Genes: MPD5_0601

7. 2'-Deoxyguanosine 5'-diphosphate:oxidized-thioredoxin 2'-oxidoreductase (MNXR55888_i), EC 1.17.4.1
   thioredoxin + GDP(2-) <-> thioredoxin disulfide + H2O + dGDP  (intracellular)
   Genes: MPD5_1377 or MPD5_1378

8. ATP:dGMP phosphotransferase (MNXR55214_i), EC 2.7.4.12, 2.7.4.8
   dGDP + ADP <-> ATP + dGMP(2-)  (intracellular)
   Genes: MPD5_0220 or MPD5_0491

9. 2'-Deoxyadenosine 5'-triphosphate:oxydized-thioredoxin 2'-oxidoreductase (MNXR4645_i), EC 1.17.4.2
   thioredoxin + ATP <-> thioredoxin disulfide + H2O + dATP  (intracellular)
   Genes: MPD5_1300

10. Deoxyadenosine 5'-triphosphate:DNA deoxynucleotidyltransferase (DNA-directed) (MNXR14582_i), EC 2.7.7.7
   diphosphate(3-) + DNA <-> dATP + DNA  (intracellular)
   Genes: MPD5_0002 or MPD5_0296 or MPD5_0433 or MPD5_0616 or MPD5_0706 or MPD5_1306 or MPD5_1311

11. Deoxyguanosine 5'-triphosphate:DNA deoxynucleotidyltransferase (DNA-directed) (MNXR14583_i), EC 2.7.7.7
   diphosphate(3-) + DNA <-> dGTP(3-) + DNA  (intracellular)
   Genes: MPD5_0002 or MPD5_0296 or MPD5_0433 or MPD5_0616 or MPD5_0706 or MPD5_1306 or MPD5_1311

12. 2'-Deoxyguanosine 5'-triphosphate:oxydized-thioredoxin 2'-oxidoreductase (MNXR4647_i), EC 1.17.4.2
   thioredoxin + GTP <-> thioredoxin disulfide + H2O + dGTP(3-)  (intracellular)
   Genes: MPD5_1300

13. 2'-Deoxyadenosine 5'-diphosphate:oxidized-thioredoxin 2'-oxidoreductase (MNXR55886_i), EC 1.17.4.1
   thioredoxin + ADP <-> thioredoxin disulfide + H2O + dADP  (intracellular)
   Genes: MPD5_1377 or MPD5_1378

14. ATP:dAMP phosphotransferase (MNXR55198_i), EC 2.7.4.11, 2.7.4.3
   dADP + ADP <-> ATP + dAMP  (intracellular)
   Genes: MPD5_0141

15. ATP:GMP phosphotransferase (MNXR55568_i), EC 2.7.4.8
   H(+) + GMP(3-) + ATP <-> GDP(2-) + ADP  (intracellular)
   Genes: MPD5_0220 or MPD5_0491

16. polyribonucleotide:phosphate guanylyltransferase (MNXR59154_i), EC 2.7.7.8
   A 3'-phosphopolynucleotide + phosphate <-> GDP(2-) + A 3'-phosphopolynucleotide  (intracellular)
   Genes: MPD5_1566

17. polyribonucleotide:phosphate adenylyltransferase (MNXR59152_i), EC 2.7.7.8
   A 3'-phosphopolynucleotide + phosphate <-> A 3'-phosphopolynucleotide + ADP  (intracellular)
   Genes: MPD5_1566

18. ATP:polynucleotide adenylyltransferase (MNXR59150_i), EC 2.7.7.19, 2.7.7.48, 2.7.7.6
   ATP + A 3'-phosphopolynucleotide <-> diphosphate(3-) + A 3'-phosphopolynucleotide  (intracellular)
   Genes: MPD5_0146 or MPD5_0221 or MPD5_0315 or MPD5_0316 or MPD5_0932

19. GTP:RNA guanylyltransferase (DNA-directed) (MNXR59156_i), EC 2.7.7.48, 2.7.7.6
   A 3'-phosphopolynucleotide + GTP <-> diphosphate(3-) + A 3'-phosphopolynucleotide  (intracellular)
   Genes: MPD5_0146 or MPD5_0221 or MPD5_0315 or MPD5_0316 or MPD5_0932

20. 5-phosphoribosylamine:diphosphate phospho-alpha-D-ribosyltransferase (glutamate-amidating) (MNXR55597_i), EC 2.4.2.14
   H2O + L-glutamine zwitterion + 5-phosphoribosyl diphosphate <-> diphosphate(3-) + 5-phosphonato-D-ribosylaminium(1-) + L-glutamate  (intracellular)
   Genes: MPD5_0607

21. Xanthosine-5'-phosphate:L-glutamine amido-ligase (AMP-forming) (MNXR32727_i), EC 6.3.4.1, 6.3.5.2
   H2O + 5'-xanthylate(2-) + ATP + L-glutamine zwitterion <-> 2 H(+) + diphosphate(3-) + GMP(3-) + AMP + L-glutamate  (intracellular)
   Genes: MPD5_0202

22. 5'-Phosphoribosylformylglycinamide:L-glutamine amido-ligase (ADP-forming) (MNXR55855_i), EC 6.3.5.3
   H2O + ATP + L-glutamine zwitterion + N(2)-formyl-N(1)-(5-phospho-D-ribosyl)glycinamide(2-) <-> H(+) + 2-(Formamido)-N1-(5-prime-phosphoribosyl)acetamidine + ADP + L-glutamate + phosphate  (intracellular)
   Genes: MPD5_0604 or MPD5_0605 or MPD5_0606

23. 2-(Formamido)-N1-(5-phosphoribosyl)acetamidine cyclo-ligase (ADP-forming) (MNXR55853_i), EC 6.3.3.1
   H(+) + ATP + 2-(Formamido)-N1-(5-prime-phosphoribosyl)acetamidine <-> H(+) + 5-amino-1-(5-phosphonato-D-ribosyl)imidazol-3-ium + ADP + phosphate  (intracellular)
   Genes: MPD5_0608

24. 5-amino-1-(5-phospho-D-ribosyl)imidazole:carbon-dioxide ligase (ADP-forming) (MNXR590_i), EC 6.3.4.18
   2 H(+) + 5-carboxylatoamino-1-(5-O-phosphonato-D-ribosyl)imidazole(3-) + ADP + phosphate <-> ATP + 5-amino-1-(5-phosphonato-D-ribosyl)imidazol-3-ium + bicarbonate  (intracellular)
   Genes: MPD5_0600

25. inosine-5'-phosphate:NADP+ oxidoreductase (aminating) (MNXR2787_i), EC 1.6.6.8, 1.7.1.7
   2 H(+) + GMP(3-) + NADPH <-> IMP(2-) + NH4(+) + NADP(+)  (intracellular)
   Genes: MPD5_0712

26. IMP:NAD+ oxidoreductase (MNXR3100_i), EC 1.1.1.205
   H(+) + NADH(2-) + 5'-xanthylate(2-) <-> IMP(2-) + H2O + NAD(+)  (intracellular)
   Genes: MPD5_1612

27. IMP:diphosphate phospho-D-ribosyltransferase (MNXR55640_i), EC 2.4.2.8
   hypoxanthine + 5-phosphoribosyl diphosphate <-> diphosphate(3-) + IMP(2-)  (intracellular)
   Genes: MPD5_0249

28. IMP 1,2-hydrolase (decyclizing) (MNXR3099_i), EC 2.1.2.3, 3.5.4.10
   IMP(2-) + H2O <-> 5-formamido-1-(5-phospho-D-ribosyl)imidazole-4-carboxamide(2-)  (intracellular)
   Genes: MPD5_0610

29. 10-Formyltetrahydrofolate:5'-phosphoribosyl-5-amino-4-imidazolecarboxamide formyltransferase (MNXR588_i), EC 2.1.2.3
   10-formyltetrahydrofolate(2-) + 5-amino-1-(5-phospho-D-ribosyl)imidazole-4-carboxamide(2-) <-> 5-formamido-1-(5-phospho-D-ribosyl)imidazole-4-carboxamide(2-) + (6S)-5,6,7,8-tetrahydrofolate  (intracellular)
   Genes: MPD5_0610 or MPD5_0609 or MPD5_0787

30. 5-formaminoimidazole-4-carboxamide-1-beta-D-ribofuranosyl 5'-monophosphate synthetase (MNXR589_i), EC 6.3.4.-
   ATP + 5-amino-1-(5-phospho-D-ribosyl)imidazole-4-carboxamide(2-) + formate <-> 5-formamido-1-(5-phospho-D-ribosyl)imidazole-4-carboxamide(2-) + ADP + phosphate  (intracellular)
   Genes: MPD5_0610

31. 10-Formyltetrahydrofolate:5'-phosphoribosylglycinamide formyltransferase (MNXR2551_i), EC 2.1.2.2
   H(+) + N(2)-formyl-N(1)-(5-phospho-D-ribosyl)glycinamide(2-) + (6S)-5,6,7,8-tetrahydrofolate <-> 10-formyltetrahydrofolate(2-) + N(1)-(5-phospho-D-ribosyl)glycinamide(1-)  (intracellular)
   Genes: MPD5_0609 or MPD5_0610 or MPD5_0787

32. 5-Phospho-D-ribosylamine:glycine ligase (ADP-forming) (MNXR4421_i), EC 6.3.4.13
   H(+) + N(1)-(5-phospho-D-ribosyl)glycinamide(1-) + ADP + phosphate <-> glycine + ATP + 5-phosphonato-D-ribosylaminium(1-)  (intracellular)
   Genes: MPD5_0611

33. AMP:diphosphate phospho-D-ribosyltransferase (MNXR54984_i), EC 2.4.2.7, 2.4.2.8
   adenine + 5-phosphoribosyl diphosphate <-> diphosphate(3-) + AMP  (intracellular)
   Genes: MPD5_0815

34. Xanthosine-5'-phosphate:ammonia ligase (AMP-forming) (MNXR2788_i), EC 6.3.4.1, 6.3.5.2
   2 H(+) + diphosphate(3-) + GMP(3-) + AMP <-> NH4(+) + 5'-xanthylate(2-) + ATP  (intracellular)
   Genes: MPD5_0202

35. ATP:carbamate phosphotransferase (MNXR1064_i), EC 2.7.2.2
   2 H(+) + carbamoyl phosphate(2-) + ADP <-> CO(2) + NH4(+) + ATP  (intracellular)
   Genes: MPD5_0853

36. XMP:pyrophosphate phosphoribosyltransferase (MNXR56050_i), EC 2.4.2.22, 2.4.2.8
   9H-xanthine + 5-phosphoribosyl diphosphate <-> diphosphate(3-) + 5'-xanthylate(2-)  (intracellular)
   Genes: MPD5_0249 or MPD5_0597

37. GMP:diphosphate 5-phospho-alpha-D-ribosyltransferase (MNXR55611_i), EC 2.4.2.22, 2.4.2.7, 2.4.2.8
   guanine + 5-phosphoribosyl diphosphate <-> diphosphate(3-) + GMP(3-)  (intracellular)
   Genes: MPD5_0249 or MPD5_0597 or MPD5_0815

38. 1-(5'-Phosphoribosyl)-5-amino-4-imidazolecarboxamide:pyrophosphate phosphoribosyltransferase (MNXR54985_i), EC 2.4.2.7
   5-phosphoribosyl diphosphate + 5-amino-4-imidazolecarboxyamide <-> diphosphate(3-) + 5-amino-1-(5-phospho-D-ribosyl)imidazole-4-carboxamide(2-)  (intracellular)
   Genes: MPD5_0815

39. 1-(5'-Phosphoribosyl)-5-amino-4-(N-succinocarboxamide)-imidazole AMP-lyase (MNXR515_i), EC 4.3.2.2
   (2S)-2-[5-amino-1-(5-O-phosphonato-beta-D-ribosyl)imidazole-4-carboxamido]succinate <-> 5-amino-1-(5-phospho-D-ribosyl)imidazole-4-carboxamide(2-) + fumarate(2-)  (intracellular)
   Genes: MPD5_0601

40. 1-(5-Phosphoribosyl)-5-amino-4-carboxyimidazole:L-aspartate ligase (ADP-forming) (MNXR4425_i), EC 6.3.2.6
   H(+) + (2S)-2-[5-amino-1-(5-O-phosphonato-beta-D-ribosyl)imidazole-4-carboxamido]succinate + ADP + phosphate <-> ATP + L-aspartate(1-) + 5-amino-1-(5-phosphonato-D-ribosyl)imidazole-4-carboxylate  (intracellular)
   Genes: MPD5_0603

41. 5-carboxyamino-1-(5-phospho-D-ribosyl)imidazole carboxymutase (MNXR591_i), EC 5.4.99.18
   5-amino-1-(5-phosphonato-D-ribosyl)imidazole-4-carboxylate <-> 5-carboxylatoamino-1-(5-O-phosphonato-D-ribosyl)imidazole(3-)  (intracellular)
   Genes: MPD5_0599

42. ATP:AMP phosphotransferase (MNXR479_i), EC 2.7.4.3
   AMP + ATP <-> 2 ADP  (intracellular)
   Genes: MPD5_0141

43. Deoxyinosine:orthophosphate ribosyltransferase (MNXR4527_i), EC 2.4.2.1, 2.4.2.4
   hypoxanthine + 2-deoxy-alpha-D-ribose 1-phosphate(2-) <-> phosphate + 2'-deoxyinosine  (intracellular)
   Genes: MPD5_0212 or MPD5_0213

44. Adenosine:phosphate alpha-D-ribosyltransferase (MNXR4522_i), EC 2.4.2.1, 2.4.2.28
   adenosine + phosphate <-> adenine + alpha-D-ribose 1-phosphate(2-)  (intracellular)
   Genes: MPD5_0212 or MPD5_0213

45. Deoxyadenosine:orthophosphate ribosyltransferase (MNXR4523_i), EC 2.4.2.1, 2.4.2.4
   adenine + 2-deoxy-alpha-D-ribose 1-phosphate(2-) <-> 2'-deoxyadenosine + phosphate  (intracellular)
   Genes: MPD5_0212 or MPD5_0213

46. Adenosine ribohydrolase (MNXR56080_i), EC 3.2.2.1, 3.2.2.7, 3.2.2.8
   H2O + adenosine <-> adenine + beta-D-ribose  (intracellular)
   Genes: MPD5_0212 or MPD5_0213

47. Xanthosine:orthophosphate ribosyltransferase (MNXR4528_i), EC 2.4.2.-, 2.4.2.1
   9H-xanthine + alpha-D-ribose 1-phosphate(2-) <-> xanthosine + phosphate  (intracellular)
   Genes: MPD5_0212 or MPD5_0213

48. inosine:phosphate alpha-D-ribosyltransferase (MNXR4526_i), EC 2.4.2.1, 2.4.2.15, 2.4.2.44
   hypoxanthine + alpha-D-ribose 1-phosphate(2-) <-> inosine + phosphate  (intracellular)
   Genes: MPD5_0212 or MPD5_0213

49. guanosine:phosphate alpha-D-ribosyltransferase (MNXR4524_i), EC 2.4.2.1, 2.4.2.15
   guanine + alpha-D-ribose 1-phosphate(2-) <-> guanosine + phosphate  (intracellular)
   Genes: MPD5_0212 or MPD5_0213

50. Deoxyguanosine:orthophosphate ribosyltransferase (MNXR4525_i), EC 2.4.2.1, 2.4.2.4
   guanine + 2-deoxy-alpha-D-ribose 1-phosphate(2-) <-> 2'-deoxyguanosine + phosphate  (intracellular)
   Genes: MPD5_0212 or MPD5_0213

51. ATP:GTP 3'-diphosphotransferase (MNXR55610_i), EC 2.7.6.5
   H(+) + AMP + guanosine 3'-diphosphate 5'-triphosphate <-> ATP + GTP  (intracellular)
   Genes: MPD5_0582 or MPD5_1195

52. 2',3'-Cyclic GMP 3'-nucleotidohydrolase (MNXR37_i), EC 3.1.4.16
   H2O + 2',3'-cyclic GMP <-> H(+) + 3'-GMP  (intracellular)
   Genes: MPD5_0382 or MPD5_0383

53. 2',3'-Cyclic AMP 3'-nucleotidohydrolase (MNXR36_i), EC 3.1.4.16
   H2O + 2',3'-cyclic AMP <-> H(+) + 3'-AMP  (intracellular)
   Genes: MPD5_0382 or MPD5_0383

Genes: MPD5_0104, MPD5_1074, MPD5_1624, MPD5_0717, MPD5_1377, MPD5_1378, MPD5_0607, MPD5_0611, MPD5_0609, MPD5_0610, MPD5_0787, MPD5_0608, MPD5_0601, MPD5_0603, MPD5_1566, MPD5_0146, MPD5_0221, MPD5_0315, MPD5_0316, MPD5_0932, MPD5_1300, MPD5_0002, MPD5_0296, MPD5_0433, MPD5_0616, MPD5_0706, MPD5_1306, MPD5_1311, MPD5_0141, MPD5_0013, MPD5_0815, MPD5_0212, MPD5_0213, MPD5_0712, MPD5_1612, MPD5_0202, MPD5_0249, MPD5_0597, MPD5_0220, MPD5_0491, MPD5_0582, MPD5_1195, MPD5_0604, MPD5_0605, MPD5_0606, MPD5_0382, MPD5_0383, MPD5_1087, MPD5_0853, MPD5_0600, MPD5_0599